One subsystem of AGORA2 Escherichia coli 88 0221, a genome-scale metabolic model of Escherichia coli 88 0221, version 2.01: 15 reactions and 22 genes.

1. 4-amino-5-hydroxymethyl-2-methylpyrimidine synthetase
   5-amino-1-(5-phospho-D-ribosyl)imidazole + H2O -> 4-Amino-5-hydroxymethyl-2-methylpyrimidine + glycolaldehyde + 0.5 O2 + phosphate  (cytosol)
   Genes: BD07_RS01125

2. hydroxymethylpyrimidine kinase (ATP), EC 2.7.1.49
   4-Amino-5-hydroxymethyl-2-methylpyrimidine + ATP -> 4-Amino-2-methyl-5-phosphomethylpyrimidine + ADP + H+  (cytosol)
   Genes: BD07_RS10755

3. phosphomethylpyrimidine kinase, EC 2.7.4.7
   4-Amino-2-methyl-5-phosphomethylpyrimidine + ATP -> 2-Methyl-4-amino-5-hydroxymethylpyrimidine diphosphate + ADP  (cytosol)
   Genes: 1005397.3.2751_18.peg

4. thiamine-phosphate diphosphorylase, EC 2.5.1.3
   2-Methyl-4-amino-5-hydroxymethylpyrimidine diphosphate + 4-Methyl-5-(2-phosphoethyl)-thiazole + H+ -> Diphosphate + Thiamin monophosphate  (cytosol)
   Genes: BD07_RS01130

5. Thiamin Phosphatase, EC 3.1.3.1, 3.1.3.100, 3.1.3.2
   H2O + Thiamin monophosphate -> phosphate + Thiamin  (cytosol)
   Genes: WP_001302045.1

6. thiamine kinase, EC 2.7.1.89
   ATP + Thiamin -> ADP + H+ + Thiamin monophosphate  (cytosol)
   Genes: WP_001116562.1 or BD07_RS16435

7. thiamine-phosphate kinase, EC 2.7.4.16
   ATP + Thiamin monophosphate -> ADP + Thiamine diphosphate  (cytosol)
   Genes: BD07_RS20375 or WP_000742111.1

8. Thiamine-phosphate diphosphorylase
   2-Methyl-4-amino-5-hydroxymethylpyrimidine diphosphate + 4-Methyl-5-[2-(phosphonooxy)ethyl]-1,3-thiazole-2-carboxylate + 2 H+ <-> CO2 + Diphosphate + Thiamin monophosphate  (cytosol)
   Genes: 1005397.3.4877_5.peg

9. thiaminase, EC 3.5.99.2
   H2O + Thiamin -> 4-Amino-5-hydroxymethyl-2-methylpyrimidine + 4-Methyl-5-(2-hydroxyethyl)-thiazole + H+  (cytosol)
   Genes: BD07_RS19200 or WP_001237072.1

10. hydroxyethylthiazole kinase, EC 2.7.1.50
   4-Methyl-5-(2-hydroxyethyl)-thiazole + ATP -> 4-Methyl-5-(2-phosphoethyl)-thiazole + ADP + H+  (cytosol)
   Genes: WP_001195634.1 or BD07_RS10750

11. 4-amino-2-methyl-5-phosphomethylpyrimidine synthetase
   5-amino-1-(5-phospho-D-ribosyl)imidazole + H2O + NAD+ -> 4-Amino-2-methyl-5-phosphomethylpyrimidine + 2 Formate + 3 H+ + NADH  (cytosol)

12. 4-amino-2-methyl-5-phosphomethylpyrimidine synthetase
   5-amino-1-(5-phospho-D-ribosyl)imidazole + S-Adenosyl-L-methionine -> 4-Amino-2-methyl-5-phosphomethylpyrimidine + carbon monoxide + 5-Deoxyadenosine + Formate + 2 H+ + L-methionine  (cytosol)
   Genes: 1005397.3.4878_16.peg

13. tRNA uracil 4-sulfurtransferase
   Adenylyl-[ThiS protein] + S-sulfanylcysteine-[IscS protein] + NADPH <-> AMP + HS-[IscS protein] + NADP+ + Thiocarboxy-[ThiS protein]  (cytosol)
   Genes: 1005397.3.738_15.peg

14. Thiazole synthase
   1-deoxy-D-xylulose 5-phosphate + Iminoglycine + Thiocarboxy-[ThiS protein] <-> 2-[(2R,5Z)-2-Carboxy-4-methylthiazol-5(2H)-ylidene]ethyl phosphate + 2 H2O + H+ + [ThiS protein]  (cytosol)
   Genes: 1005397.3.4874.peg

15. thiazole phosphate synthesis
   ATP + L-cysteine + 1-deoxy-D-xylulose 5-phosphate + L-tyrosine -> 4-Hydroxy-benzyl alcohol + 4-Methyl-5-(2-phosphoethyl)-thiazole + L-alanine + AMP + CO2 + H2O + H+ + Diphosphate  (cytosol)
   Genes: unknown gene and BD07_RS01135 and WP_000144581.1 and unknown gene and BD07_RS01145 and (BD07_RS01140 or WP_001166238.1)

Genes: BD07_RS01125, 1005397.3.4878_16.peg, 1005397.3.4874.peg, WP_001195634.1, BD07_RS10750, BD07_RS10755, 1005397.3.2751_18.peg, 1005397.3.738_15.peg, WP_001302045.1, BD07_RS01135, WP_000144581.1, BD07_RS01145, BD07_RS01140, WP_001166238.1, WP_001116562.1, BD07_RS16435, BD07_RS19200, WP_001237072.1, BD07_RS20375, WP_000742111.1, BD07_RS01130, 1005397.3.4877_5.peg

Subsystem: Thiamine metabolism